A KEGG organism pathway
Organism: Corynebacterium urealyticum DSM 7109 (Prokaryotes > Bacteria > Actinomycetota > Corynebacterium)
Projected from a reference pathway through KEGG orthologs, so not all of it need apply to this organism.

Reactions:
  L-Tyrosine <=> 3-(4-Hydroxyphenyl)pyruvate. L-Tyrosine + 2-Oxoglutarate <=> 3-(4-Hydroxyphenyl)pyruvate + L-Glutamate (R00734, EC 2.6.1.9). Catalysed by histidinol-phosphate aminotransferase: cu1938.
  3-Fumarylpyruvate => Pyruvate + Fumarate. 3-Fumarylpyruvate + H2O <=> Fumarate + Pyruvate (R01085, EC 3.7.1.5). Catalysed by acylpyruvate hydrolase: cu1672.
  3,4-Dihydroxyphenylethyleneglycol <=> 3,4-Dihydroxymandelaldehyde. 3,4-Dihydroxyphenylethyleneglycol + NAD+ <=> 3,4-Dihydroxymandelaldehyde + NADH + H+ (R04880, EC 1.1.1.1). Catalysed by alcohol dehydrogenase, propanol-preferring: adhA (cu1829).

Name of this pathway: Tyrosine metabolism - Corynebacterium urealyticum DSM 7109
KEGG pathway cur00350
Class: Metabolism > Amino acid metabolism
